# Cardiolipin Biosynthesis CL(15:1(11Z)/15:1(11Z)/20:1(13Z)/22:0) (PW011909)

Organism: Saccharomyces cerevisiae S288C
Source: YMDB

## Reactions of these enzymes among the pathway's metabolites
1. PA(15:1(11Z)/15:1(11Z)) + Hydrogen Ion + Cytidine triphosphate => Pyrophosphate + CDP-DG(15:1(11Z)/15:1(11Z)); enzyme: Phosphatidate cytidylyltransferase (CDS1), Phosphatidate cytidylyltransferase, mitochondrial (TAM41)
2. CDP-DG(15:1(11Z)/15:1(11Z)) + Glycerol 3-phosphate => PGP(15:1(11Z)/15:1(11Z)) + Hydrogen Ion + Cytidine monophosphate; enzyme: CDP-diacylglycerol--glycerol-3-phosphate 3-phosphatidyltransferase (PGS1)
3. PGP(15:1(11Z)/15:1(11Z)) + Water => Phosphate + PG(15:1(11Z)/15:1(11Z)); enzyme: Phosphatidylglycerophosphatase GEP4, mitochondrial (GEP4)
4. PG(15:1(11Z)/15:1(11Z)) + CDP-DG(20:1(13Z)/22:0) => Cytidine monophosphate + Hydrogen Ion + CL(15:1(11Z)/15:1(11Z)/20:1(13Z)/22:0); enzyme: Cardiolipin synthase (CRD1)
5. CL(15:1(11Z)/15:1(11Z)/20:1(13Z)/22:0) => 1-MLCL(0:0/16:0/16:0/16:0); enzyme: Cld1p (N1P9W4)
6. 2-MLCL(16:0/16:0/16:0/0:0) => CL(15:1(11Z)/15:1(11Z)/20:1(13Z)/22:0); enzyme: Taz1p (N1NWI7)

## Proteins
Probable 1-acyl-sn-glycerol-3-phosphate acyltransferase (SLC1, YDL052C, P33333); Glycerol-3-phosphate O-acyltransferase 1 (GPT1, YBL011W, P32784); Glycerol-3-phosphate O-acyltransferase 2 (GPT2, YKR067W, P36148); Lysophospholipid acyltransferase (ALE1, YOR175C, Q08548); CDP-diacylglycerol--glycerol-3-phosphate 3-phosphatidyltransferase (PGS1, YCL004W, P25578); Phosphatidate cytidylyltransferase (CDS1, YBR029C, P38221); Cardiolipin synthase (CRD1, YDL142C, Q07560); Lipase 5 (TGL5, YOR081C, Q12043); Lipase 4 (TGL4, YKR089C, P36165); Phosphatidylglycerophosphatase GEP4, mitochondrial (GEP4, YHR100C, P38812); Taz1p (N1NWI7); Cld1p (N1P9W4); Mitochondrial distribution and morphology protein 35 (MDM35, YKL053C-A, O60200); Mitochondrial distribution and morphology protein 10 (MDM10, YAL010C, P18409); Maintenance of mitochondrial morphology protein 1 (MMM1, YLL006W, P41800); Mitochondrial distribution and morphology protein 34 (MDM34, YGL219C, P53083); Phosphatidate cytidylyltransferase, mitochondrial (TAM41, YGR046W, P53230); Protein UPS1, mitochondrial (UPS1, YLR193C, Q05776); Lysophosphatidic acid:oleoyl-CoA acyltransferase 1 (LOA1, YPR139C, Q06508); Mitochondrial distribution and morphology protein 12 (MDM12, YOL009C, Q92328)

## Metabolites
Coenzyme A; Glycerol 3-phosphate; Pyrophosphate; LPA(16:0/0:0); Cytidine triphosphate; Palmityl-CoA; Dihydroxyacetone phosphate; Cytidine monophosphate; NADPH; NADP; hexadec-2-enoyl-CoA; palmitoyl-CoA; hydron; water; phosphate; PA(16:0/16:1(9Z)); CL(15:1(11Z)/15:1(11Z)/20:1(13Z)/22:0); 1-MLCL(0:0/16:0/16:0/16:0); 2-MLCL(16:0/16:0/16:0/0:0); CDP-DG(15:1(11Z)/15:1(11Z)); CDP-DG(20:1(13Z)/22:0); PA(15:1(11Z)/15:1(11Z)); PGP(15:1(11Z)/15:1(11Z)); PG(15:1(11Z)/15:1(11Z)); Glycerone phosphate